One subsystem of AGORA2 Escherichia coli O26 H11 str CVM10026, a genome-scale metabolic model of Escherichia coli O26 H11 str CVM10026, version 2.01: 1137 reactions (part 2 of 5).

212. beta-glucuronidase reaction product export N-(4-Hydroxyphenyl)Propanamide (AM5), periplasmatic
   N-(4-Hydroxyphenyl)Propanamide (AM5) [cytosol] -> N-(4-Hydroxyphenyl)Propanamide (AM5) [periplasm]

213. N-(4-Hydroxyphenyl)Propanamide (AM5) diffusion extracellular to periplasm
   N-(4-Hydroxyphenyl)Propanamide (AM5) [extracellular space] <-> N-(4-Hydroxyphenyl)Propanamide (AM5) [periplasm]

214. Desmethylnoralfentanil Glucuronide (AM6 Glucuronide) diffusion extracellular to periplasm
   Desmethylnoralfentanil Glucuronide (AM6 Glucuronide) [extracellular space] <-> Desmethylnoralfentanil Glucuronide (AM6 Glucuronide) [periplasm]

215. Glucuronate transport in via proton symport Desmethylnoralfentanil Glucuronide (AM6 Glucuronide), periplasmatic
   Desmethylnoralfentanil Glucuronide (AM6 Glucuronide) [periplasm] + proton [periplasm] -> Desmethylnoralfentanil Glucuronide (AM6 Glucuronide) [cytosol] + proton [cytosol]

216. beta-glucuronidase reaction product export Desmethylnoralfentanil (AM6), periplasmatic
   Desmethylnoralfentanil (AM6) [cytosol] -> Desmethylnoralfentanil (AM6) [periplasm]

217. Desmethylnoralfentanil (AM6) diffusion extracellular to periplasm
   Desmethylnoralfentanil (AM6) [extracellular space] <-> Desmethylnoralfentanil (AM6) [periplasm]

218. Carboxylamiodarone Glucuronide (M19) diffusion extracellular to periplasm
   Carboxylamiodarone Glucuronide (M19) [extracellular space] <-> Carboxylamiodarone Glucuronide (M19) [periplasm]

219. Glucuronate transport in via proton symport Carboxylamiodarone Glucuronide (M19), periplasmatic
   Carboxylamiodarone Glucuronide (M19) [periplasm] + proton [periplasm] -> Carboxylamiodarone Glucuronide (M19) [cytosol] + proton [cytosol]

220. beta-glucuronidase reaction product export Carboxylamiodarone (M12), periplasmatic
   Carboxylamiodarone (M12) [cytosol] -> Carboxylamiodarone (M12) [periplasm]

221. Carboxylamiodarone (M12) diffusion extracellular to periplasm
   Carboxylamiodarone (M12) [extracellular space] <-> Carboxylamiodarone (M12) [periplasm]

222. Amiodarone Glucuronide (M16) diffusion extracellular to periplasm
   Amiodarone Glucuronide (M16) [extracellular space] <-> Amiodarone Glucuronide (M16) [periplasm]

223. Glucuronate transport in via proton symport Amiodarone Glucuronide (M16), periplasmatic
   Amiodarone Glucuronide (M16) [periplasm] + proton [periplasm] -> Amiodarone Glucuronide (M16) [cytosol] + proton [cytosol]

224. beta-glucuronidase reaction product export Amiodarone, periplasmatic
   Amiodarone [cytosol] -> Amiodarone [periplasm]

225. Amiodarone diffusion extracellular to periplasm
   Amiodarone [extracellular space] <-> Amiodarone [periplasm]

226. Amantadine M6 Glucuronide diffusion extracellular to periplasm
   Amantadine M6 Glucuronide [extracellular space] <-> Amantadine M6 Glucuronide [periplasm]

227. Glucuronate transport in via proton symport Amantadine M6 Glucuronide, periplasmatic
   Amantadine M6 Glucuronide [periplasm] + proton [periplasm] -> Amantadine M6 Glucuronide [cytosol] + proton [cytosol]

228. beta-glucuronidase reaction product export Oxidation Product Of M3 M6, periplasmatic
   Oxidation Product Of M3 M6 [cytosol] -> Oxidation Product Of M3 M6 [periplasm]

229. Oxidation Product Of M3 M6 diffusion extracellular to periplasm
   Oxidation Product Of M3 M6 [extracellular space] <-> Oxidation Product Of M3 M6 [periplasm]

230. 4-Aminobenzoylglycine Glucuronide diffusion extracellular to periplasm
   4-Aminobenzoylglycine Glucuronide [extracellular space] <-> 4-Aminobenzoylglycine Glucuronide [periplasm]

231. Glucuronate transport in via proton symport 4-Aminobenzoylglycine Glucuronide, periplasmatic
   4-Aminobenzoylglycine Glucuronide [periplasm] + proton [periplasm] -> 4-Aminobenzoylglycine Glucuronide [cytosol] + proton [cytosol]

232. beta-glucuronidase reaction product export 4-Aminobenzoylglycine, periplasmatic
   4-Aminobenzoylglycine [cytosol] -> 4-Aminobenzoylglycine [periplasm]

233. 4-Aminobenzoylglycine diffusion extracellular to periplasm
   4-Aminobenzoylglycine [extracellular space] <-> 4-Aminobenzoylglycine [periplasm]

234. 7-Amino Nitrozepam diffusion extracellular to periplasm
   7-Amino Nitrozepam [extracellular space] <-> 7-Amino Nitrozepam [periplasm]

235. L-arabinose diffusion extracellular to periplasm
   L-arabinose [extracellular space] <-> L-arabinose [periplasm]

236. L-arabinose transport via ABC system, periplasmatic, EC 3.6.3.17
   L-arabinose [periplasm] + ATP [cytosol] + Water [cytosol] -> ADP [cytosol] + L-arabinose [cytosol] + proton [cytosol] + hydrogenphosphate [cytosol]

237. Arbutin diffusion extracellular to periplasm
   Arbutin [extracellular space] <-> Arbutin [periplasm]

238. arbutin transport via PEP:Pyr PTS, periplasmatic
   Arbutin [periplasm] + Phosphoenolpyruvate [cytosol] -> Arbutin 6-phosphate [cytosol] + Pyruvate [cytosol]

239. L-arginine diffusion extracellular to periplasm
   L-arginine [extracellular space] <-> L-arginine [periplasm]

240. Y+Lat2 Utilized Transport, periplasmatic
   L-arginine [periplasm] + Ornithine [cytosol] <-> L-arginine [cytosol] + Ornithine [periplasm]

241. ornithine transport via ABC system, periplasmatic, EC 3.6.3.21
   ATP [cytosol] + Water [cytosol] + Ornithine [periplasm] -> ADP [cytosol] + proton [cytosol] + Ornithine [cytosol] + hydrogenphosphate [cytosol]

242. putrescine/ornithine antiporter, periplasmatic
   Ornithine [cytosol] + Putrescine [periplasm] <-> Ornithine [periplasm] + Putrescine [cytosol]

243. Ornithine diffusion extracellular to periplasm
   Ornithine [extracellular space] <-> Ornithine [periplasm]

244. putrescine excretion (cytosol to extracellular), periplasmatic
   Putrescine [cytosol] -> Putrescine [periplasm]

245. Putrescine-ABC transport, periplasmatic, EC 3.6.3.31
   ATP [cytosol] + Water [cytosol] + Putrescine [periplasm] -> ADP [cytosol] + proton [cytosol] + hydrogenphosphate [cytosol] + Putrescine [cytosol]

246. putrescine transport in via proton symport, periplasmatic
   proton [periplasm] + Putrescine [periplasm] -> proton [cytosol] + Putrescine [cytosol]

247. Putrescine diffusion extracellular to periplasm
   Putrescine [extracellular space] <-> Putrescine [periplasm]

248. L-asparagine diffusion extracellular to periplasm
   L-asparagine [extracellular space] <-> L-asparagine [periplasm]

249. L-asparagine reversible transport via proton symport, periplasmatic
   L-asparagine [periplasm] + proton [periplasm] <-> L-asparagine [cytosol] + proton [cytosol]

250. arsenite diffusion extracellular to periplasm
   arsenite [extracellular space] <-> arsenite [periplasm]

251. arsenite transport via diffusion, periplasmatic
   arsenite [periplasm] <-> arsenite [cytosol]

252. arsenate diffusion extracellular to periplasm
   arsenate [extracellular space] <-> arsenate [periplasm]

253. Arsenate transport via permease, periplasmatic
   arsenate [periplasm] <-> arsenate [cytosol]

254. L-aspartate diffusion extracellular to periplasm
   L-aspartate [extracellular space] <-> L-aspartate [periplasm]

255. L-aspartate transport via ABC system, periplasmatic, EC 3.6.3.21
   L-aspartate [periplasm] + ATP [cytosol] + Water [cytosol] -> ADP [cytosol] + L-aspartate [cytosol] + proton [cytosol] + hydrogenphosphate [cytosol]

256. Aspartate transport via proton symport (2 H) irreversible, periplasmatic
   L-aspartate [periplasm] + 2 proton [periplasm] -> L-aspartate [cytosol] + 2 proton [cytosol]

257. L-asparate transport via proton symport (3 H), periplasmatic
   L-aspartate [periplasm] + 3 proton [periplasm] -> L-aspartate [cytosol] + 3 proton [cytosol]

258. beta-glucuronidase reaction product export atorvastatin-acid, periplasmatic
   atorvastatin-acid [cytosol] -> atorvastatin-acid [periplasm]

259. atorvastatin-acid diffusion extracellular to periplasm
   atorvastatin-acid [extracellular space] <-> atorvastatin-acid [periplasm]

260. atorvastatin-acyl-glucuronide / G2 diffusion extracellular to periplasm
   atorvastatin-acyl-glucuronide / G2 [extracellular space] <-> atorvastatin-acyl-glucuronide / G2 [periplasm]

261. Glucuronate transport in via proton symport atorvastatin-acyl-glucuronide / G2, periplasmatic
   atorvastatin-acyl-glucuronide / G2 [periplasm] + proton [periplasm] -> atorvastatin-acyl-glucuronide / G2 [cytosol] + proton [cytosol]

262. atorvastatin-ether-glucuronide -G1 diffusion extracellular to periplasm
   atorvastatin-ether-glucuronide -G1 [extracellular space] <-> atorvastatin-ether-glucuronide -G1 [periplasm]

263. Glucuronate transport in via proton symport atorvastatin-ether-glucuronide -G1, periplasmatic
   atorvastatin-ether-glucuronide -G1 [periplasm] + proton [periplasm] -> atorvastatin-ether-glucuronide -G1 [cytosol] + proton [cytosol]

264. atorvastatin-lactone-ether-glucuronide / G3 diffusion extracellular to periplasm
   atorvastatin-lactone-ether-glucuronide / G3 [extracellular space] <-> atorvastatin-lactone-ether-glucuronide / G3 [periplasm]

265. Glucuronate transport in via proton symport atorvastatin-lactone-ether-glucuronide / G3, periplasmatic
   atorvastatin-lactone-ether-glucuronide / G3 [periplasm] + proton [periplasm] -> atorvastatin-lactone-ether-glucuronide / G3 [cytosol] + proton [cytosol]

266. beta-glucuronidase reaction product export atorvastatin-lactone, periplasmatic
   atorvastatin-lactone [cytosol] -> atorvastatin-lactone [periplasm]

267. atorvastatin-lactone diffusion extracellular to periplasm
   atorvastatin-lactone [extracellular space] <-> atorvastatin-lactone [periplasm]

268. Bis-(P-Hydroxy-Phenyl)-Pyridyl-2-Methane Glucuronide diffusion extracellular to periplasm
   Bis-(P-Hydroxy-Phenyl)-Pyridyl-2-Methane Glucuronide [extracellular space] <-> Bis-(P-Hydroxy-Phenyl)-Pyridyl-2-Methane Glucuronide [periplasm]

269. Glucuronate transport in via proton symport Bis-(P-Hydroxy-Phenyl)-Pyridyl-2-Methane Glucuronide, periplasmatic
   Bis-(P-Hydroxy-Phenyl)-Pyridyl-2-Methane Glucuronide [periplasm] + proton [periplasm] -> Bis-(P-Hydroxy-Phenyl)-Pyridyl-2-Methane Glucuronide [cytosol] + proton [cytosol]

270. beta-glucuronidase reaction product export (Bis-(P-Hydroxyphenyl)-Pyridyl-2-Methane, periplasmatic
   (Bis-(P-Hydroxyphenyl)-Pyridyl-2-Methane [cytosol] -> (Bis-(P-Hydroxyphenyl)-Pyridyl-2-Methane [periplasm]

271. (Bis-(P-Hydroxyphenyl)-Pyridyl-2-Methane diffusion extracellular to periplasm
   (Bis-(P-Hydroxyphenyl)-Pyridyl-2-Methane [extracellular space] <-> (Bis-(P-Hydroxyphenyl)-Pyridyl-2-Methane [periplasm]

272. beta-glucuronidase reaction product export BILR 355, periplasmatic
   BILR 355 [cytosol] -> BILR 355 [periplasm]

273. BILR 355 diffusion extracellular to periplasm
   BILR 355 [extracellular space] <-> BILR 355 [periplasm]

274. BILR M10 diffusion extracellular to periplasm
   BILR M10 [extracellular space] <-> BILR M10 [periplasm]

275. Glucuronate transport in via proton symport BILR M10, periplasmatic
   BILR M10 [periplasm] + proton [periplasm] -> BILR M10 [cytosol] + proton [cytosol]

276. BILR M12 diffusion extracellular to periplasm
   BILR M12 [extracellular space] <-> BILR M12 [periplasm]

277. Glucuronate transport in via proton symport BILR M12, periplasmatic
   BILR M12 [periplasm] + proton [periplasm] -> BILR M12 [cytosol] + proton [cytosol]

278. beta-glucuronidase reaction product export BILR M14, periplasmatic
   BILR M14 [cytosol] -> BILR M14 [periplasm]

279. BILR M14 diffusion extracellular to periplasm
   BILR M14 [extracellular space] <-> BILR M14 [periplasm]

280. BILR M15 diffusion extracellular to periplasm
   BILR M15 [extracellular space] <-> BILR M15 [periplasm]

281. Glucuronate transport in via proton symport BILR M15, periplasmatic
   BILR M15 [periplasm] + proton [periplasm] -> BILR M15 [cytosol] + proton [cytosol]

282. BILR M16 diffusion extracellular to periplasm
   BILR M16 [extracellular space] <-> BILR M16 [periplasm]

283. Glucuronate transport in via proton symport BILR M16, periplasmatic
   BILR M16 [periplasm] + proton [periplasm] -> BILR M16 [cytosol] + proton [cytosol]

284. beta-glucuronidase reaction product export BILR M7, periplasmatic
   BILR M7 [cytosol] -> BILR M7 [periplasm]

285. BILR M7 diffusion extracellular to periplasm
   BILR M7 [extracellular space] <-> BILR M7 [periplasm]

286. Bosentan Glucuronide diffusion extracellular to periplasm
   Bosentan Glucuronide [extracellular space] <-> Bosentan Glucuronide [periplasm]

287. Glucuronate transport in via proton symport Bosentan Glucuronide, periplasmatic
   Bosentan Glucuronide [periplasm] + proton [periplasm] -> Bosentan Glucuronide [cytosol] + proton [cytosol]

288. beta-glucuronidase reaction product export Bosentan, periplasmatic
   Bosentan [cytosol] -> Bosentan [periplasm]

289. Bosentan diffusion extracellular to periplasm
   Bosentan [extracellular space] <-> Bosentan [periplasm]

290. Biotin diffusion extracellular to periplasm
   Biotin [extracellular space] <-> Biotin [periplasm]

291. Biotin uptake via permease (reversible), periplasmatic
   Biotin [periplasm] <-> Biotin [cytosol]

292. butanesulfonate diffusion extracellular to periplasm
   butanesulfonate [extracellular space] <-> butanesulfonate [periplasm]

293. butanesulfonate transport via ABC system, periplasmatic
   ATP [cytosol] + butanesulfonate [periplasm] + Water [cytosol] -> ADP [cytosol] + butanesulfonate [cytosol] + proton [cytosol] + hydrogenphosphate [cytosol]

294. Benzamide transport via proton symport, periplasm
   Benzamide [periplasm] + proton [periplasm] <-> Benzamide [cytosol] + proton [cytosol]

295. Benzoic Acid Glucuronide diffusion extracellular to periplasm
   Benzoic Acid Glucuronide [extracellular space] <-> Benzoic Acid Glucuronide [periplasm]

296. Glucuronate transport in via proton symport Benzoic Acid Glucuronide, periplasmatic
   Benzoic Acid Glucuronide [periplasm] + proton [periplasm] -> Benzoic Acid Glucuronide [cytosol] + proton [cytosol]

297. beta-glucuronidase reaction product export Benzoate, periplasmatic
   benzoate [cytosol] -> benzoate [periplasm]

298. benzoate diffusion extracellular to periplasm
   benzoate [extracellular space] <-> benzoate [periplasm]

299. chenodeoxycholate diffusion extracellular to periplasm
   chenodeoxycholate [extracellular space] <-> chenodeoxycholate [periplasm]

300. Bile acid transport, chenodeoxycholate, periplasmatic
   chenodeoxycholate [periplasm] + proton [periplasm] <-> chenodeoxycholate [cytosol] + proton [cytosol]

301. calcium(2+) diffusion extracellular to periplasm, EC 3.6.3.8
   calcium(2+) [extracellular space] <-> calcium(2+) [periplasm]

302. Calcium transport via proton antiport, irreversible, periplasmatic
   calcium(2+) [periplasm] + proton [cytosol] -> calcium(2+) [cytosol] + proton [periplasm]

303. S-carboxy ibuprofen glucuronide diffusion extracellular to periplasm
   S-carboxy ibuprofen glucuronide [extracellular space] <-> S-carboxy ibuprofen glucuronide [periplasm]

304. Glucuronate transport in via proton symport (in),S-carboxy ibuprofen glucuronide, periplasmatic
   S-carboxy ibuprofen glucuronide [periplasm] + proton [periplasm] -> S-carboxy ibuprofen glucuronide [cytosol] + proton [cytosol]

305. beta-glucuronidase reaction product export,S-carboxy ibuprofen, periplasmatic
   S-carboxy ibuprofen [cytosol] -> S-carboxy ibuprofen [periplasm]

306. S-carboxy ibuprofen diffusion extracellular to periplasm
   S-carboxy ibuprofen [extracellular space] <-> S-carboxy ibuprofen [periplasm]

307. Cob(I)alamin diffusion extracellular to periplasm
   Cob(I)alamin [extracellular space] <-> Cob(I)alamin [periplasm]

308. Cob(1)alamin transport via ABC system, periplasmatic, EC 3.6.3.33
   ATP [cytosol] + Cob(I)alamin [periplasm] + Water [cytosol] -> ADP [cytosol] + Cob(I)alamin [cytosol] + proton [cytosol] + hydrogenphosphate [cytosol]

309. Cobalamin secretion, periplasmatic
   Cob(I)alamin [cytosol] -> Cob(I)alamin [periplasm]

310. Cob(II)alamin diffusion extracellular to periplasm
   Cob(II)alamin [extracellular space] <-> Cob(II)alamin [periplasm]

311. Cob(II)alamin transport via ABC system, periplasmatic
   ATP [cytosol] + Cob(II)alamin [periplasm] + Water [cytosol] -> ADP [cytosol] + Cob(II)alamin [cytosol] + proton [cytosol] + hydrogenphosphate [cytosol]

312. Carbamazepine Glucuronide diffusion extracellular to periplasm
   Carbamazepine Glucuronide [extracellular space] <-> Carbamazepine Glucuronide [periplasm]

313. Glucuronate transport in via proton symport Carbamazepine Glucuronide, periplasmatic
   Carbamazepine Glucuronide [periplasm] + proton [periplasm] -> Carbamazepine Glucuronide [cytosol] + proton [cytosol]

314. beta-glucuronidase reaction product export Carbamazepine, periplasmatic
   Carbamazepine [cytosol] -> Carbamazepine [periplasm]

315. Carbamazepine diffusion extracellular to periplasm
   Carbamazepine [extracellular space] <-> Carbamazepine [periplasm]

316. cadmium transport out via ABC system, periplasmatic
   ATP [cytosol] + Cadmium [cytosol] + Water [cytosol] -> ADP [cytosol] + Cadmium [periplasm] + proton [cytosol] + hydrogenphosphate [cytosol]

317. Cadmium diffusion extracellular to periplasm
   Cadmium [extracellular space] <-> Cadmium [periplasm]

318. CD6168 Glucuronide diffusion extracellular to periplasm
   CD6168 Glucuronide [extracellular space] <-> CD6168 Glucuronide [periplasm]

319. Glucuronate transport in via proton symport CD6168 Glucuronide, periplasmatic
   CD6168 Glucuronide [periplasm] + proton [periplasm] -> CD6168 Glucuronide [cytosol] + proton [cytosol]

320. beta-glucuronidase reaction product export CD6168, periplasmatic
   CD6168 [cytosol] -> CD6168 [periplasm]

321. CD6168 diffusion extracellular to periplasm
   CD6168 [extracellular space] <-> CD6168 [periplasm]

322. cellobiose diffusion extracellular to periplasm
   cellobiose [extracellular space] <-> cellobiose [periplasm]

323. cellobiose transport via PEPPyr PTS, periplasmatic
   cellobiose [periplasm] + Phosphoenolpyruvate [cytosol] -> 6-Phospho-beta-D-glucosyl-(1,4)-D-glucose [cytosol] + Pyruvate [cytosol]

324. L-cysteinylglycine diffusion extracellular to periplasm
   L-cysteinylglycine [extracellular space] <-> L-cysteinylglycine [periplasm]

325. L-cysteinylglycine transport via ABC system, periplasmatic
   ATP [cytosol] + L-cysteinylglycine [periplasm] + Water [cytosol] -> ADP [cytosol] + L-cysteinylglycine [cytosol] + proton [cytosol] + hydrogenphosphate [cytosol]

326. Chloramphenicol 3-Glucuronide diffusion extracellular to periplasm
   Chloramphenicol 3-Glucuronide [extracellular space] <-> Chloramphenicol 3-Glucuronide [periplasm]

327. Glucuronate transport in via proton symport Chloramphenicol 3-Glucuronide, periplasmatic
   Chloramphenicol 3-Glucuronide [periplasm] + proton [periplasm] -> Chloramphenicol 3-Glucuronide [cytosol] + proton [cytosol]

328. beta-glucuronidase reaction product export Chloramphenicol, periplasmatic
   Chloramphenicol [cytosol] -> Chloramphenicol [periplasm]

329. Chloramphenicol diffusion extracellular to periplasm
   Chloramphenicol [extracellular space] <-> Chloramphenicol [periplasm]

330. Cholate diffusion extracellular to periplasm
   Cholate [extracellular space] <-> Cholate [periplasm]

331. Bile acid transport, cholate, periplasmatic
   Cholate [periplasm] + proton [periplasm] <-> Cholate [cytosol] + proton [cytosol]

332. Choline diffusion extracellular to periplasm
   Choline [extracellular space] <-> Choline [periplasm]

333. choline transport via proton symport, reversible, periplasmatic
   Choline [periplasm] + proton [periplasm] <-> Choline [cytosol] + proton [cytosol]

334. Citrate diffusion extracellular to periplasm
   Citrate [extracellular space] <-> Citrate [periplasm]

335. Citrate transport via succinate antiport, periplasmatic
   Citrate [periplasm] + Succinate [cytosol] <-> Citrate [cytosol] + Succinate [periplasm]

336. succinate transport via proton symport (2 H), periplasmatic
   2 proton [periplasm] + Succinate [periplasm] -> 2 proton [cytosol] + Succinate [cytosol]

337. Succinate transport via diffusion, periplasmatic
   Succinate [cytosol] <-> Succinate [periplasm]

338. Succintate transport via proton symport (3 H), periplasmatic
   3 proton [periplasm] + Succinate [periplasm] -> 3 proton [cytosol] + Succinate [cytosol]

339. Succinate diffusion extracellular to periplasm
   Succinate [extracellular space] <-> Succinate [periplasm]

340. iron (III) dicitrate transport via ABC system, periplasmatic
   ATP [cytosol] + 2 Citrate [periplasm] + Fe3+ [periplasm] + Water [cytosol] -> ADP [cytosol] + 2 Citrate [cytosol] + Fe3+ [cytosol] + proton [cytosol] + hydrogenphosphate [cytosol]

341. Carboxycelecoxib Glucuronide diffusion extracellular to periplasm
   Carboxycelecoxib Glucuronide [extracellular space] <-> Carboxycelecoxib Glucuronide [periplasm]

342. Glucuronate transport in via proton symport Carboxycelecoxib Glucuronide, periplasmatic
   Carboxycelecoxib Glucuronide [periplasm] + proton [periplasm] -> Carboxycelecoxib Glucuronide [cytosol] + proton [cytosol]

343. beta-glucuronidase reaction product export Carboxycelecoxib, periplasmatic
   Carboxycelecoxib [cytosol] -> Carboxycelecoxib [periplasm]

344. Carboxycelecoxib diffusion extracellular to periplasm
   Carboxycelecoxib [extracellular space] <-> Carboxycelecoxib [periplasm]

345. Celecoxib Glucuronide diffusion extracellular to periplasm
   Celecoxib Glucuronide [extracellular space] <-> Celecoxib Glucuronide [periplasm]

346. Glucuronate transport in via proton symport Celecoxib Glucuronide, periplasmatic
   Celecoxib Glucuronide [periplasm] + proton [periplasm] -> Celecoxib Glucuronide [cytosol] + proton [cytosol]

347. beta-glucuronidase reaction product export Celecoxib, periplasmatic
   Celecoxib [cytosol] -> Celecoxib [periplasm]

348. Celecoxib diffusion extracellular to periplasm
   Celecoxib [extracellular space] <-> Celecoxib [periplasm]

349. beta-glucuronidase reaction product export Clopidogrel Carboxylic Acid, periplasmatic
   Clopidogrel Carboxylic Acid [cytosol] -> Clopidogrel Carboxylic Acid [periplasm]

350. Clopidogrel Carboxylic Acid diffusion extracellular to periplasm
   Clopidogrel Carboxylic Acid [extracellular space] <-> Clopidogrel Carboxylic Acid [periplasm]

351. Clopidogrel Acyl-Beta-D-Glucuronide diffusion extracellular to periplasm
   Clopidogrel Acyl-Beta-D-Glucuronide [extracellular space] <-> Clopidogrel Acyl-Beta-D-Glucuronide [periplasm]

352. Glucuronate transport in via proton symport Clopidogrel Acyl-Beta-D-Glucuronide, periplasmatic
   Clopidogrel Acyl-Beta-D-Glucuronide [periplasm] + proton [periplasm] -> Clopidogrel Acyl-Beta-D-Glucuronide [cytosol] + proton [cytosol]

353. Chloride diffusion extracellular to periplasm
   Chloride [extracellular space] <-> Chloride [periplasm]

354. Major Facilitator(MFS) TCDB:2.A.1.14.6, periplasmatic
   Chloride [periplasm] <-> Chloride [cytosol]

355. carbon dioxide diffusion extracellular to periplasm
   Carbon dioxide [extracellular space] <-> Carbon dioxide [periplasm]

356. CO2 Transporter via Diffusion, periplasmatic
   Carbon dioxide [periplasm] <-> Carbon dioxide [cytosol]

357. Co2+ diffusion extracellular to periplasm
   Co2+ [extracellular space] <-> Co2+ [periplasm]

358. cobalt transport in/out via permease (no H+), periplasmatic
   Co2+ [cytosol] <-> Co2+ [periplasm]

359. L-Carnitine diffusion extracellular to periplasm
   L-Carnitine [extracellular space] <-> L-Carnitine [periplasm]

360. Carnitine/butyrobetaine antiporter, periplasmatic
   L-Carnitine [periplasm] + gamma-butyrobetaine [cytosol] <-> L-Carnitine [cytosol] + gamma-butyrobetaine [periplasm]

361. gamma-butyrobetaine diffusion extracellular to periplasm
   gamma-butyrobetaine [extracellular space] <-> gamma-butyrobetaine [periplasm]

362. beta-glucuronidase reaction product export cerivastatin-M1, periplasmatic
   cerivastatin-M1 [cytosol] -> cerivastatin-M1 [periplasm]

363. cerivastatin-M1 diffusion extracellular to periplasm
   cerivastatin-M1 [extracellular space] <-> cerivastatin-M1 [periplasm]

364. beta-glucuronidase reaction product export cerivastatin-M23, periplasmatic
   cerivastatin-M23 [cytosol] -> cerivastatin-M23 [periplasm]

365. cerivastatin-M23 diffusion extracellular to periplasm
   cerivastatin-M23 [extracellular space] <-> cerivastatin-M23 [periplasm]

366. cytosine diffusion extracellular to periplasm
   cytosine [extracellular space] <-> cytosine [periplasm]

367. cytosine transport in via proton symport, periplasmatic
   cytosine [periplasm] + proton [periplasm] -> cytosine [cytosol] + proton [cytosol]

368. crotonobetaine diffusion extracellular to periplasm
   crotonobetaine [extracellular space] <-> crotonobetaine [periplasm]

369. Crotonobetaine transport, periplasmatic
   crotonobetaine [cytosol] -> crotonobetaine [periplasm]

370. Cu2+ diffusion extracellular to periplasm
   Cu2+ [extracellular space] <-> Cu2+ [periplasm]

371. Copper transport via ABC system, periplasmatic
   ATP [cytosol] + Cu2+ [periplasm] + Water [cytosol] -> ADP [cytosol] + Cu2+ [cytosol] + proton [cytosol] + hydrogenphosphate [cytosol]

372. Copper export via ATPase, periplasmatic
   ATP [cytosol] + Cu2+ [cytosol] + Water [cytosol] -> ADP [cytosol] + Cu2+ [periplasm] + proton [cytosol] + hydrogenphosphate [cytosol]

373. cerivastatin-M1-glucuronide diffusion extracellular to periplasm
   cerivastatin-M1-glucuronide [extracellular space] <-> cerivastatin-M1-glucuronide [periplasm]

374. Glucuronate transport in via proton symport cerivastatin-M1-glucuronide, periplasmatic
   cerivastatin-M1-glucuronide [periplasm] + proton [periplasm] -> cerivastatin-M1-glucuronide [cytosol] + proton [cytosol]

375. cerivastatin-M23-glucuronide diffusion extracellular to periplasm
   cerivastatin-M23-glucuronide [extracellular space] <-> cerivastatin-M23-glucuronide [periplasm]

376. Glucuronate transport in via proton symport cerivastatin-M23-glucuronide, periplasmatic
   cerivastatin-M23-glucuronide [periplasm] + proton [periplasm] -> cerivastatin-M23-glucuronide [cytosol] + proton [cytosol]

377. Cyanate diffusion extracellular to periplasm
   Cyanate [extracellular space] <-> Cyanate [periplasm]

378. Cyanate transport via proton symport, periplasmatic
   Cyanate [periplasm] + proton [periplasm] -> Cyanate [cytosol] + proton [cytosol]

379. L-cysteine diffusion extracellular to periplasm
   L-cysteine [extracellular space] <-> L-cysteine [periplasm]

380. Cytidine diffusion extracellular to periplasm
   Cytidine [extracellular space] <-> Cytidine [periplasm]

381. cytidine transport in via proton symport, periplasmatic
   Cytidine [periplasm] + proton [periplasm] -> Cytidine [cytosol] + proton [cytosol]

382. Cytidine Transport in via Sodium Symport, periplasmatic
   Cytidine [periplasm] + Sodium [periplasm] -> Cytidine [cytosol] + Sodium [cytosol]

383. Clonazepam diffusion extracellular to periplasm
   Clonazepam [extracellular space] <-> Clonazepam [periplasm]

384. Deaminated Amiodarone Glucuronide (M14) diffusion extracellular to periplasm
   Deaminated Amiodarone Glucuronide (M14) [extracellular space] <-> Deaminated Amiodarone Glucuronide (M14) [periplasm]

385. Glucuronate transport in via proton symport Deaminated Amiodarone Glucuronide (M14), periplasmatic
   Deaminated Amiodarone Glucuronide (M14) [periplasm] + proton [periplasm] -> Deaminated Amiodarone Glucuronide (M14) [cytosol] + proton [cytosol]

386. beta-glucuronidase reaction product export Deaminated Amiodarone (M5), periplasmatic
   Deaminated Amiodarone (M5) [cytosol] -> Deaminated Amiodarone (M5) [periplasm]

387. Deaminated Amiodarone (M5) diffusion extracellular to periplasm
   Deaminated Amiodarone (M5) [extracellular space] <-> Deaminated Amiodarone (M5) [periplasm]

388. 2-deoxyadenosine diffusion extracellular to periplasm
   2-deoxyadenosine [extracellular space] <-> 2-deoxyadenosine [periplasm]

389. deoxyadenosine transport in via proton symport reversible, periplasmatic
   2-deoxyadenosine [periplasm] + proton [periplasm] <-> 2-deoxyadenosine [cytosol] + proton [cytosol]

390. Diclofenac Acyl Glucuronide diffusion extracellular to periplasm
   Diclofenac Acyl Glucuronide [extracellular space] <-> Diclofenac Acyl Glucuronide [periplasm]

391. Glucuronate transport in via proton symport Diclofenac Acyl Glucuronide, periplasmatic
   Diclofenac Acyl Glucuronide [periplasm] + proton [periplasm] -> Diclofenac Acyl Glucuronide [cytosol] + proton [cytosol]

392. beta-glucuronidase reaction product export Diclofenac, periplasmatic
   Diclofenac [cytosol] -> Diclofenac [periplasm]

393. Diclofenac diffusion extracellular to periplasm
   Diclofenac [extracellular space] <-> Diclofenac [periplasm]

394. Deoxycytidine diffusion extracellular to periplasm
   Deoxycytidine [extracellular space] <-> Deoxycytidine [periplasm]

395. deoxycytidine transport in via proton symport reversible, periplasmatic
   Deoxycytidine [periplasm] + proton [periplasm] <-> Deoxycytidine [cytosol] + proton [cytosol]

396. Di-N-Desethylamiodarone Glucuronide Conjugate (DDEA_Glc)  diffusion extracellular to periplasm
   Di-N-Desethylamiodarone Glucuronide Conjugate (DDEA_Glc) [extracellular space] <-> Di-N-Desethylamiodarone Glucuronide Conjugate (DDEA_Glc) [periplasm]

397. Glucuronate transport in via proton symport Di-N-Desethylamiodarone Glucuronide Conjugate (DDEA_Glc), periplasmatic
   Di-N-Desethylamiodarone Glucuronide Conjugate (DDEA_Glc) [periplasm] + proton [periplasm] -> Di-N-Desethylamiodarone Glucuronide Conjugate (DDEA_Glc) [cytosol] + proton [cytosol]

398. beta-glucuronidase reaction product export Di-N-Desethylamiodarone (DDEA), periplasmatic
   Di-N-Desethylamiodarone (DDEA) [cytosol] -> Di-N-Desethylamiodarone (DDEA) [periplasm]

399. Di-N-Desethylamiodarone (DDEA)  diffusion extracellular to periplasm
   Di-N-Desethylamiodarone (DDEA) [extracellular space] <-> Di-N-Desethylamiodarone (DDEA) [periplasm]

400. Desmethylastemozole Glucuronide diffusion extracellular to periplasm
   Desmethylastemozole Glucuronide [extracellular space] <-> Desmethylastemozole Glucuronide [periplasm]

401. Glucuronate transport in via proton symport Desmethylastemozole Glucuronide, periplasmatic
   Desmethylastemozole Glucuronide [periplasm] + proton [periplasm] -> Desmethylastemozole Glucuronide [cytosol] + proton [cytosol]

402. beta-glucuronidase reaction product export Desmethylastemizole, periplasmatic
   Desmethylastemizole [cytosol] -> Desmethylastemizole [periplasm]

403. Desmethylastemizole diffusion extracellular to periplasm
   Desmethylastemizole [extracellular space] <-> Desmethylastemizole [periplasm]

404. Gemcitabine diffusion extracellular to periplasm
   Gemcitabine [extracellular space] <-> Gemcitabine [periplasm]

405. Cytidine Deaminase (Gemcitabine), periplasmatic
   Gemcitabine + Water + proton -> 2,2-Difluorodeoxyuridine + Ammonium  (periplasm)

406. 2,2-Difluorodeoxyuridine diffusion extracellular to periplasm
   2,2-Difluorodeoxyuridine [extracellular space] <-> 2,2-Difluorodeoxyuridine [periplasm]

407. Deoxyguanosine diffusion extracellular to periplasm
   Deoxyguanosine [extracellular space] <-> Deoxyguanosine [periplasm]

408. deoxyguanosine transport in via proton symport, periplasmatic
   Deoxyguanosine [periplasm] + proton [periplasm] -> Deoxyguanosine [cytosol] + proton [cytosol]

409. 5,6-Dihydro-5-fluorouracil diffusion extracellular to periplasm
   5,6-Dihydro-5-fluorouracil [extracellular space] <-> 5,6-Dihydro-5-fluorouracil [periplasm]

410. 5,6-Dihydro 5-Fluoro Uracil Transport via Faciliated Diffusion, periplasmatic
   5,6-Dihydro-5-fluorouracil [periplasm] <-> 5,6-Dihydro-5-fluorouracil [cytosol]

411. 2,3-dihydroxicinnamic acid diffusion extracellular to periplasm
   2,3-dihydroxicinnamic acid [extracellular space] <-> 2,3-dihydroxicinnamic acid [periplasm]

412. 2,3-dihydroxicinnamic acid transport in via proton symport reversible, periplasmatic
   2,3-dihydroxicinnamic acid [periplasm] + proton [periplasm] <-> 2,3-dihydroxicinnamic acid [cytosol] + proton [cytosol]

413. 3-(2,3-Dihydroxyphenyl)propanoate diffusion extracellular to periplasm
   3-(2,3-Dihydroxyphenyl)propanoate [extracellular space] <-> 3-(2,3-Dihydroxyphenyl)propanoate [periplasm]

414. 3-(2,3-Dihydroxyphenyl)propanoate transport in via proton symport reversible, periplasmatic
   3-(2,3-Dihydroxyphenyl)propanoate [periplasm] + proton [periplasm] <-> 3-(2,3-Dihydroxyphenyl)propanoate [cytosol] + proton [cytosol]

415. Digoxin 16-Glucuronide diffusion extracellular to periplasm
   Digoxin 16-Glucuronide [extracellular space] <-> Digoxin 16-Glucuronide [periplasm]

416. Glucuronate transport in via proton symport Digoxin 16-Glucuronide, periplasmatic
   Digoxin 16-Glucuronide [periplasm] + proton [periplasm] -> Digoxin 16-Glucuronide [cytosol] + proton [cytosol]

417. beta-glucuronidase reaction product export Digoxin, periplasmatic
   Digoxin [cytosol] -> Digoxin [periplasm]

418. Digoxin diffusion extracellular to periplasm
   Digoxin [extracellular space] <-> Digoxin [periplasm]

419. Deoxyinosine diffusion extracellular to periplasm
   Deoxyinosine [extracellular space] <-> Deoxyinosine [periplasm]

420. deoxyinosine transport in via proton symport, periplasmatic
   Deoxyinosine [periplasm] + proton [periplasm] -> Deoxyinosine [cytosol] + proton [cytosol]

421. Deleobuvir Glucuronide diffusion extracellular to periplasm
   Deleobuvir Glucuronide [extracellular space] <-> Deleobuvir Glucuronide [periplasm]

422. Glucuronate transport in via proton symport Deleobuvir Glucuronide, periplasmatic
   Deleobuvir Glucuronide [periplasm] + proton [periplasm] -> Deleobuvir Glucuronide [cytosol] + proton [cytosol]

423. beta-glucuronidase reaction product export Deleobuvir, periplasmatic
   Deleobuvir [cytosol] -> Deleobuvir [periplasm]

424. Deleobuvir diffusion extracellular to periplasm
   Deleobuvir [extracellular space] <-> Deleobuvir [periplasm]

425. Dimethylamine diffusion extracellular to periplasm
   Dimethylamine [extracellular space] <-> Dimethylamine [periplasm]

426. Dimethylamine transport via proton symport, reversible, periplasmatic
   Dimethylamine [periplasm] + proton [periplasm] <-> Dimethylamine [cytosol] + proton [cytosol]

427. Dimethyl sulfoxide diffusion extracellular to periplasm
   Dimethyl sulfoxide [extracellular space] <-> Dimethyl sulfoxide [periplasm]

428. Dimethyl sulfide diffusion extracellular to periplasm
   Dimethyl sulfide [extracellular space] <-> Dimethyl sulfide [periplasm]

429. beta-glucuronidase reaction product export 5-O-Desmethyl Donepezil, periplasmatic
   5-O-Desmethyl Donepezil [cytosol] -> 5-O-Desmethyl Donepezil [periplasm]

430. 5-O-Desmethyl Donepezil diffusion extracellular to periplasm
   5-O-Desmethyl Donepezil [extracellular space] <-> 5-O-Desmethyl Donepezil [periplasm]

431. beta-glucuronidase reaction product export 6-O-Desmethyldonepezil, periplasmatic
   6-O-Desmethyldonepezil [cytosol] -> 6-O-Desmethyldonepezil [periplasm]

432. 6-O-Desmethyldonepezil diffusion extracellular to periplasm
   6-O-Desmethyldonepezil [extracellular space] <-> 6-O-Desmethyldonepezil [periplasm]

433. Donepezil Metabolite M11 diffusion extracellular to periplasm
   Donepezil Metabolite M11 [extracellular space] <-> Donepezil Metabolite M11 [periplasm]

434. Glucuronate transport in via proton symport Donepezil Metabolite M11, periplasmatic
   Donepezil Metabolite M11 [periplasm] + proton [periplasm] -> Donepezil Metabolite M11 [cytosol] + proton [cytosol]

435. Donepezil Metabolite M12 diffusion extracellular to periplasm
   Donepezil Metabolite M12 [extracellular space] <-> Donepezil Metabolite M12 [periplasm]

436. Glucuronate transport in via proton symport Donepezil Metabolite M12, periplasmatic
   Donepezil Metabolite M12 [periplasm] + proton [periplasm] -> Donepezil Metabolite M12 [cytosol] + proton [cytosol]

437. Donepezil Metabolite M13 diffusion extracellular to periplasm
   Donepezil Metabolite M13 [extracellular space] <-> Donepezil Metabolite M13 [periplasm]

438. Glucuronate transport in via proton symport Donepezil Metabolite M13, periplasmatic
   Donepezil Metabolite M13 [periplasm] + proton [periplasm] -> Donepezil Metabolite M13 [cytosol] + proton [cytosol]

439. Donepezil Metabolite M14 diffusion extracellular to periplasm
   Donepezil Metabolite M14 [extracellular space] <-> Donepezil Metabolite M14 [periplasm]

440. Glucuronate transport in via proton symport Donepezil Metabolite M14, periplasmatic
   Donepezil Metabolite M14 [periplasm] + proton [periplasm] -> Donepezil Metabolite M14 [cytosol] + proton [cytosol]

441. beta-glucuronidase reaction product export Donepezil Metabolite M9, periplasmatic
   Donepezil Metabolite M9 [cytosol] -> Donepezil Metabolite M9 [periplasm]

442. Donepezil Metabolite M9 diffusion extracellular to periplasm
   Donepezil Metabolite M9 [extracellular space] <-> Donepezil Metabolite M9 [periplasm]

443. Etravarine Dihydroxylated Glucuronide diffusion extracellular to periplasm
   Etravarine Dihydroxylated Glucuronide [extracellular space] <-> Etravarine Dihydroxylated Glucuronide [periplasm]

444. Glucuronate transport in via proton symport Etravarine Dihydroxylated Glucuronide, periplasmatic
   Etravarine Dihydroxylated Glucuronide [periplasm] + proton [periplasm] -> Etravarine Dihydroxylated Glucuronide [cytosol] + proton [cytosol]

445. beta-glucuronidase reaction product export Etravarine Dihydroxylated (M4  M5  M6), periplasmatic
   Etravarine Dihydroxylated (M4, M5, M6) [cytosol] -> Etravarine Dihydroxylated (M4, M5, M6) [periplasm]

446. Etravarine Dihydroxylated (M4, M5, M6) diffusion extracellular to periplasm
   Etravarine Dihydroxylated (M4, M5, M6) [extracellular space] <-> Etravarine Dihydroxylated (M4, M5, M6) [periplasm]

447. Dihydroxyvoriconazole Glucuronide diffusion extracellular to periplasm
   Dihydroxyvoriconazole Glucuronide [extracellular space] <-> Dihydroxyvoriconazole Glucuronide [periplasm]

448. Glucuronate transport in via proton symport Dihydroxyvoriconazole Glucuronide, periplasmatic
   Dihydroxyvoriconazole Glucuronide [periplasm] + proton [periplasm] -> Dihydroxyvoriconazole Glucuronide [cytosol] + proton [cytosol]

Subsystem: Transport, periplasmatic